# Cardiolipin Biosynthesis CL(18:2(9Z,11Z)/16:0/18:2(9Z,12Z)/18:2(9Z,11Z)) (SMP0216437, PW218130)

Organism: Homo sapiens
Category: Metabolic

## Description
Cardiolipin (CL) is an important component of the inner mitochondrial membrane where it constitutes about 20% of the total lipid composition. It is essential for the optimal function of numerous enzymes that are involved in mitochondrial energy metabolism (Wikipedia). Cardiolipin biosynthesis occurs mainly in the mitochondria, but there also exists an alternative synthesis route for CDP-diacylglycerol that takes place in the endoplasmic reticulum. This second route may supplement this pathway. All membrane-localized enzymes are coloured dark green in the image. First, dihydroxyacetone phosphate (or glycerone phosphate) from glycolysis is used by the cytosolic enzyme glycerol-3-phosphate dehydrogenase [NAD(+)] to synthesize sn-glycerol 3-phosphate. Second, the mitochondrial outer membrane enzyme glycerol-3-phosphate acyltransferase esterifies an acyl-group to the sn-1 position of sn-glycerol 3-phosphate to form 1-acyl-sn-glycerol 3-phosphate (lysophosphatidic acid or LPA). Third, the enzyme 1-acyl-sn-glycerol-3-phosphate acyltransferase converts LPA into phosphatidic acid (PA or 1,2-diacyl-sn-glycerol 3-phosphate) by esterifying an acyl-group to the sn-2 position of the glycerol backbone. PA is then transferred to the inner mitochondrial membrane to continue cardiolipin synthesis. Fourth, magnesium-dependent phosphatidate cytidylyltransferase catalyzes the conversion of PA into CDP-diacylglycerol. Fifth, CDP-diacylglycerol--glycerol-3-phosphate 3-phosphatidyltransferase synthesizes phosphatidylglycerophosphate (PGP). Sixth, phosphatidylglycerophosphatase and protein-tyrosine phosphatase dephosphorylates PGP to form phosphatidylglycerol (PG). Last, cardiolipin synthase catalyzes the synthesis of cardiolipin by transferring a phosphatidyl group from a second CDP-diacylglycerol to PG. It requires a divalent metal cation cofactor.

## Reactions among these elements
1. Dihydroxyacetone phosphate + NADH => Glycerol 3-phosphate + NAD; catalyst: Glycerol-3-phosphate dehydrogenase [NAD(+)], cytoplasmic (GPD1)

## Proteins
Glycerol-3-phosphate dehydrogenase [NAD(+)], cytoplasmic (GPD1, P21695); 1-Acyl-sn-glycerol-3-phosphate acyltransferase epsilon (AGPAT5, Q9NUQ2); Phosphatidate cytidylyltransferase 2 (CDS2, O95674); CDP-diacylglycerol--glycerol-3-phosphate 3-phosphatidyltransferase, mitochondrial (PGS1, Q32NB8); Phosphatidylglycerophosphatase and protein-tyrosine phosphatase 1 (PTPMT1, Q8WUK0); Cardiolipin synthase (CRLS1, Q9UJA2); Glycerol-3-phosphate acyltransferase

## Genes in the diagram
GPAM

## Metabolites
(9Z,11Z)-Octadecadienoyl-CoA; Coenzyme A; Cytidine monophosphate; Cytidine triphosphate; Dihydroxyacetone phosphate; Glycerol 3-phosphate; Hydrogen Ion; NAD; NADH; PG(16:0/16:0); Phosphate; Pyrophosphate; Water

## References
PMID 16678169, PMID 21173190, PMID 22409430, PMID 18238778, PMID 16460752, PMID 24549054, PMID 7772607, PMID 14702039, PMID 17974005